Miscellaneous in Streptococcus intermedius F0395
Subsystem of AGORA2 Streptococcus intermedius F0395, a genome-scale metabolic model of Streptococcus intermedius F0395, version 2.01. It holds 10 reactions and 9 genes.

reaction | equation | compartment | EC | gene rule | PMID
D-Glyceraldehyde 3-phosphate phosphatase | L-arginine + Glyceraldehyde 3-phosphate <-> H+ + L-N2-(2-Carboxyethyl)arginine + phosphate | cytosol | - | WP_003042302.1 or HMPREF9682_RS04210 or WP_003069745.1 or HMPREF9682_RS02885 | -
S-Adenosyl-L-Methionine:tRNA Guanine N7-Methyltransferase; | tRNA-Containing-N7-Methylguanine + S-Adenosyl-L-homocysteine + H+ <-> tRNA-Guanine + S-Adenosyl-L-methionine | cytosol | 2.1.1.33 | WP_003069370.1 or WP_003069621.1 | -
S-Adenosyl-L-methionine:tRNA-uridine 3-(3-amino-3-carboxypropyl)transferase | tRNA-Uridine + S-Adenosyl-L-methionine <-> 5-Methylthioadenosine + 5 H+ + tRNA 3-(3-amino-3-carboxypropyl)-uridine | cytosol | - | HMPREF9682_RS00395 | -
alcohol:NAD+ oxidoreductase | 2-Hydroxymethylnaphthalene + NAD+ <-> 2-Naphthaldehyde + H+ + NADH | cytosol | - | HMPREF9682_RS08100 | -
alcohol:NAD+ oxidoreductase | 1-Hydroxymethylnaphthalene + NAD+ <-> 1-Naphthaldehyde + H+ + NADH | cytosol | - | HMPREF9682_RS08100 | -
primary_alcohol:NAD+ oxidoreductase | Primary alcohol + NAD+ <-> Aldehyde + H+ + NADH | cytosol | - | HMPREF9682_RS08100 | -
Secondary_alcohol:NAD+ oxidoreductase | Secondary alcohol + NAD+ <-> H+ + Ketone + NADH | cytosol | - | HMPREF9682_RS08100 | -
Fe (II):Oxygen Oxidoreductase | 4 Fe2+ + 4 H+ + O2 <-> 4 Fe3+ + 2 H2O | extracellular space | 1.16.3.1 | - | -
CTP:D-Tagatose 6-Phosphate 1-Phosphotransferase | D-tagatofuranose 6-phosphate(2-) + CTP <-> D-tagatofuranose 1,6-bisphosphate(4-) + CDP + H+ | cytosol | - | HMPREF9682_RS06730 | -
ITP:D-Tagatose 6-Phosphate 1-Phosphotransferase | D-tagatofuranose 6-phosphate(2-) + ITP(3-) <-> D-tagatofuranose 1,6-bisphosphate(4-) + H+ + IDP(3-) | cytosol | - | HMPREF9682_RS06730 | -